# De Novo Triacylglycerol Biosynthesis TG(19:0/i-24:0/12:0) (SMP0109064, PW110107)

Organism: Bos taurus
Category: Metabolic
Propagated by homology from PW034475

## Description
A triglyceride (TG, triacylglycerol, TAG, or triacylglyceride) is an ester derived from glycerol and three fatty acids. Triglycerides are the main constituents of body fat in humans and other animals, as well as vegetable fat. They are also present in the blood to enable the bidirectional transference of adipose fat and blood glucose from the liver, and are a major component of human skin oils (Wikipedia). De novo biosynthesis of triglycerides is also known as the phosphatidic acid pathway, and it is mainly associated with the liver and adipose tissue. All membrane-localized enzymes are coloured dark green in the image. First, dihydroxyacetone phosphate (or glycerone phosphate) from glycolysis is used by the cytosolic enzyme glycerol-3-phosphate dehydrogenase [NAD(+)] to synthesize sn-glycerol 3-phosphate. Second, the mitochondrial outer membrane enzyme glycerol-3-phosphate acyltransferase esterifies an acyl-group to the sn-1 position of sn-glycerol 3-phosphate to form 1-acyl-sn-glycerol 3-phosphate (lysophosphatidic acid or LPA). The next three steps are localized to the endoplasmic reticulum membrane. The enzyme 1-acyl-sn-glycerol-3-phosphate acyltransferase converts LPA into phosphatidic acid (1,2-diacyl-sn-glycerol 3-phosphate) by esterifying an acyl-group to the sn-2 position of the glycerol backbone. Next, magnesium-dependent phosphatidate phosphatase catalyzes the conversion of phosphatidic acid into diacylglycerol. Last, the enzyme diacylglycerol O-acyltransferase synthesizes triacylglycerol from diacylglycerol and a fatty acyl-CoA.

## Reactions
1. NADH + Dihydroxyacetone phosphate + Hydrogen Ion => NAD + Glycerol 3-phosphate; catalysed by Glycerol-3-phosphate dehydrogenase [NAD(+)], cytoplasmic (GPD1)
2. Nonadecanoyl-CoA + Glycerol 3-phosphate => Coenzyme A + LPA(19:0/0:0); catalysed by Dihydroxyacetone phosphate acyltransferase (GNPAT)
3. Transport: LPA(19:0/0:0) [Mitochondrial Outer Membrane] => LPA(19:0/0:0) [Endoplasmic Reticulum Membrane]
4. Isotetracosanoyl-CoA + LPA(19:0/0:0) => Coenzyme A + PA(19:0/i-24:0); catalysed by 1-acyl-sn-glycerol-3-phosphate acyltransferase alpha (AGPAT1)
5. Water + PA(19:0/i-24:0) => DG(19:0/i-24:0/0:0) + Phosphate; catalysed by Lipin 1 (LPIN1)
6. DG(19:0/i-24:0/0:0) + Lauroyl-CoA => TG(19:0/i-24:0/12:0) + Coenzyme A; catalysed by Diacylglycerol O-acyltransferase 1 (DGAT1)

## Linked pathways
Glycolysis via Dihydroxyacetone phosphate

## Proteins
Glycerol-3-phosphate dehydrogenase [NAD(+)], cytoplasmic (GPD1, Q5EA88); Dihydroxyacetone phosphate acyltransferase (GNPAT, A4IF87); Lipin 1 (LPIN1, E1BPE8); Diacylglycerol O-acyltransferase 1 (DGAT1, Q8MK44); 1-acyl-sn-glycerol-3-phosphate acyltransferase alpha (AGPAT1, Q95JH2)

## Metabolites
Coenzyme A; DG(19:0/i-24:0/0:0); Dihydroxyacetone phosphate; Glycerol 3-phosphate; Hydrogen Ion; Isotetracosanoyl-CoA; LPA(19:0/0:0); Lauroyl-CoA; NAD; NADH; Nonadecanoyl-CoA; PA(19:0/i-24:0); Phosphate; TG(19:0/i-24:0/12:0); Water

## References
PMID 8944226